One subsystem of The Consensus Genome-Scale Metabolic Model of Yeast (SystemsBioinformatics/pub-data), a genome-scale metabolic model of Saccharomyces cerevisiae S288C: 216 reactions and 22 genes (part 1 of 2).

1. 4PP-IP5 pyrophosphorylation to 4,5-PP2-IP4, EC 2.7.4.21
   4-diphospho-1D-myo-inositol pentakisphosphate + ATP + H+ -> 4,5-bis(diphospho)-1D-myo-inositol tetrakisphosphate + ADP  (cytoplasm)
   Genes: KCS1 [YDR017C]
   Note: NOTES: model.S(601,57) curated (PR #222) | model.S(610,57) curated (PR #222)

2. 5-diphosphoinositol-1,2,3,4,6-pentakisphosphate synthase, EC 2.7.4.21
   ATP + myo-inositol hexakisphosphate -> 5-diphospho-1D-myo-inositol pentakisphosphate + ADP  (cytoplasm)
   Genes: KCS1 [YDR017C]
   Note: NOTES: model.S(601,66) curated (PR #222)

3. 6PP-IP5 pyrophosphorylation to 5,6-PP2-IP4, EC 2.7.4.21
   6-diphospho-1D-myo-inositol pentakisphosphate + ATP + H+ -> 5,6-bis(diphospho)-1D-myo-inositol tetrakisphosphate + ADP  (cytoplasm)
   Genes: KCS1 [YDR017C]
   Note: NOTES: alternative MetaNetX ID MNXR112453 (PR #220) | alternative KEGG ID R08964 (PR #220) | model.S(601,76) curated (PR #222) | model.S(610,76) curated (PR #222)

4. diphosphoinositol-1,3,4,6-tetrakisphosphate synthase, EC 2.7.4.21
   ATP + 2 H+ + myo-inositol 1,3,4,5,6-pentakisphosphate + 2 phosphate -> 5,6-bis(diphospho)-1D-myo-inositol tetrakisphosphate + ADP + 2 H2O  (cytoplasm)
   Genes: KCS1 [YDR017C]
   Note: NOTES: model.S(601,315) curated (PR #222)

5. myo-inositol 1-phosphatase, EC 3.1.3.25
   1D-myo-inositol 1-phosphate + H2O -> myo-inositol + phosphate  (cytoplasm)
   Genes: INM2 [YDR287W] or INM1 [YHR046C]

6. CDP-diacylglycerol synthase (1-16:0, 2-16:1), ER membrane, EC 2.7.7.41
   H+ + phosphatidate (1-16:0, 2-16:1) + CTP <-> diphosphate + CDP-diacylglycerol (1-16:0, 2-16:1)  (endoplasmic reticulum membrane)
   Genes: CDS1 [YBR029C]

7. PI synthase (1-16:0, 2-16:1), ER membrane, EC 2.7.8.11
   CDP-diacylglycerol (1-16:0, 2-16:1) + myo-inositol -> 2 H+ + CMP + 1-phosphatidyl-1D-myo-inositol (1-16:0, 2-16:1)  (endoplasmic reticulum membrane)
   Genes: PIS1 [YPR113W]
   Note: NOTES: model.S(1281,1146) curated (PR #222)

8. CDP-diacylglycerol synthase (1-16:1, 2-16:1), ER membrane, EC 2.7.7.41
   H+ + phosphatidate (1-16:1, 2-16:1) + CTP <-> diphosphate + CDP-diacylglycerol (1-16:1, 2-16:1)  (endoplasmic reticulum membrane)
   Genes: CDS1 [YBR029C]

9. PI synthase (1-16:1, 2-16:1), ER membrane, EC 2.7.8.11
   CDP-diacylglycerol (1-16:1, 2-16:1) + myo-inositol -> 2 H+ + CMP + 1-phosphatidyl-1D-myo-inositol (1-16:1, 2-16:1)  (endoplasmic reticulum membrane)
   Genes: PIS1 [YPR113W]
   Note: NOTES: model.S(1281,1147) curated (PR #222)

10. CDP-diacylglycerol synthase (1-18:0, 2-16:1), ER membrane, EC 2.7.7.41
   H+ + phosphatidate (1-18:0, 2-16:1) + CTP <-> diphosphate + CDP-diacylglycerol (1-18:0, 2-16:1)  (endoplasmic reticulum membrane)
   Genes: CDS1 [YBR029C]

11. PI synthase (1-18:0, 2-16:1), ER membrane, EC 2.7.8.11
   CDP-diacylglycerol (1-18:0, 2-16:1) + myo-inositol -> 2 H+ + CMP + 1-phosphatidyl-1D-myo-inositol (1-18:0, 2-16:1)  (endoplasmic reticulum membrane)
   Genes: PIS1 [YPR113W]
   Note: NOTES: model.S(1281,1148) curated (PR #222)

12. CDP-diacylglycerol synthase (1-18:1, 2-16:1), ER membrane, EC 2.7.7.41
   H+ + phosphatidate (1-18:1, 2-16:1) + CTP <-> diphosphate + CDP-diacylglycerol (1-18:1, 2-16:1)  (endoplasmic reticulum membrane)
   Genes: CDS1 [YBR029C]

13. PI synthase (1-18:1, 2-16:1), ER membrane, EC 2.7.8.11
   CDP-diacylglycerol (1-18:1, 2-16:1) + myo-inositol -> 2 H+ + CMP + 1-phosphatidyl-1D-myo-inositol (1-18:1, 2-16:1)  (endoplasmic reticulum membrane)
   Genes: PIS1 [YPR113W]
   Note: NOTES: model.S(1281,1149) curated (PR #222)

14. CDP-diacylglycerol synthase (1-16:0, 2-18:1), ER membrane, EC 2.7.7.41
   H+ + phosphatidate (1-16:0, 2-18:1) + CTP <-> diphosphate + CDP-diacylglycerol (1-16:0, 2-18:1)  (endoplasmic reticulum membrane)
   Genes: CDS1 [YBR029C]

15. PI synthase (1-16:0, 2-18:1), ER membrane, EC 2.7.8.11
   CDP-diacylglycerol (1-16:0, 2-18:1) + myo-inositol -> 2 H+ + CMP + 1-phosphatidyl-1D-myo-inositol (1-16:0, 2-18:1)  (endoplasmic reticulum membrane)
   Genes: PIS1 [YPR113W]
   Note: NOTES: model.S(1281,1150) curated (PR #222)

16. CDP-diacylglycerol synthase (1-16:1, 2-18:1), ER membrane, EC 2.7.7.41
   H+ + phosphatidate (1-16:1, 2-18:1) + CTP <-> diphosphate + CDP-diacylglycerol (1-16:1, 2-18:1)  (endoplasmic reticulum membrane)
   Genes: CDS1 [YBR029C]

17. PI synthase (1-16:1, 2-18:1), ER membrane, EC 2.7.8.11
   CDP-diacylglycerol (1-16:1, 2-18:1) + myo-inositol -> 2 H+ + CMP + 1-phosphatidyl-1D-myo-inositol (1-16:1, 2-18:1)  (endoplasmic reticulum membrane)
   Genes: PIS1 [YPR113W]
   Note: NOTES: model.S(1281,1151) curated (PR #222)

18. CDP-diacylglycerol synthase (1-18:0, 2-18:1), ER membrane, EC 2.7.7.41
   H+ + phosphatidate (1-18:0, 2-18:1) + CTP <-> diphosphate + CDP-diacylglycerol (1-18:0, 2-18:1)  (endoplasmic reticulum membrane)
   Genes: CDS1 [YBR029C]

19. PI synthase (1-18:0, 2-18:1), ER membrane, EC 2.7.8.11
   CDP-diacylglycerol (1-18:0, 2-18:1) + myo-inositol -> 2 H+ + CMP + 1-phosphatidyl-1D-myo-inositol (1-18:0, 2-18:1)  (endoplasmic reticulum membrane)
   Genes: PIS1 [YPR113W]
   Note: NOTES: model.S(1281,1152) curated (PR #222)

20. CDP-diacylglycerol synthase (1-18:1, 2-18:1), ER membrane, EC 2.7.7.41
   H+ + phosphatidate (1-18:1, 2-18:1) + CTP <-> diphosphate + CDP-diacylglycerol (1-18:1, 2-18:1)  (endoplasmic reticulum membrane)
   Genes: CDS1 [YBR029C]

21. PI synthase (1-18:1, 2-18:1), ER membrane, EC 2.7.8.11
   CDP-diacylglycerol (1-18:1, 2-18:1) + myo-inositol -> 2 H+ + CMP + 1-phosphatidyl-1D-myo-inositol (1-18:1, 2-18:1)  (endoplasmic reticulum membrane)
   Genes: PIS1 [YPR113W]
   Note: NOTES: model.S(1281,1153) curated (PR #222)

22. CDP-diacylglycerol synthase (1-16:0, 2-16:1), mitochondrial membrane, EC 2.7.7.41
   phosphatidate (1-16:0, 2-16:1) + CTP + H+ <-> diphosphate + CDP-diacylglycerol (1-16:0, 2-16:1)  (mitochondrial membrane)
   Genes: CDS1 [YBR029C]

23. CDP-diacylglycerol synthase (1-16:1, 2-16:1), mitochondrial membrane, EC 2.7.7.41
   CTP + H+ + phosphatidate (1-16:1, 2-16:1) <-> diphosphate + CDP-diacylglycerol (1-16:1, 2-16:1)  (mitochondrial membrane)
   Genes: CDS1 [YBR029C]

24. CDP-diacylglycerol synthase (1-18:0, 2-16:1), mitochondrial membrane, EC 2.7.7.41
   CTP + H+ + phosphatidate (1-18:0, 2-16:1) <-> diphosphate + CDP-diacylglycerol (1-18:0, 2-16:1)  (mitochondrial membrane)
   Genes: CDS1 [YBR029C]

25. CDP-diacylglycerol synthase (1-18:1, 2-16:1), mitochondrial membrane, EC 2.7.7.41
   CTP + H+ + phosphatidate (1-18:1, 2-16:1) <-> diphosphate + CDP-diacylglycerol (1-18:1, 2-16:1)  (mitochondrial membrane)
   Genes: CDS1 [YBR029C]

26. CDP-diacylglycerol synthase (1-16:0, 2-18:1), mitochondrial membrane, EC 2.7.7.41
   CTP + H+ + phosphatidate (1-16:0, 2-18:1) <-> diphosphate + CDP-diacylglycerol (1-16:0, 2-18:1)  (mitochondrial membrane)
   Genes: CDS1 [YBR029C]

27. CDP-diacylglycerol synthase (1-16:1, 2-18:1), mitochondrial membrane, EC 2.7.7.41
   CTP + H+ + phosphatidate (1-16:1, 2-18:1) <-> diphosphate + CDP-diacylglycerol (1-16:1, 2-18:1)  (mitochondrial membrane)
   Genes: CDS1 [YBR029C]

28. phosphatidylinositol 4-kinase (1-16:0, 2-16:1), vacuolar membrane, EC 2.7.1.67
   H+ + 1-phosphatidyl-1D-myo-inositol (1-16:0, 2-16:1) + ATP -> ADP + 1-phosphatidyl-1D-myo-inositol 4-phosphate (1-16:0, 2-16:1)  (vacuolar membrane)
   Genes: LSB6 [YJL100W]
   Note: NOTES: model.S(1658,1512) curated (PR #222)

29. phosphatidylinositol 4-kinase (1-16:1, 2-16:1), vacuolar membrane, EC 2.7.1.67
   H+ + ATP + 1-phosphatidyl-1D-myo-inositol (1-16:1, 2-16:1) -> ADP + 1-phosphatidyl-1D-myo-inositol 4-phosphate (1-16:1, 2-16:1)  (vacuolar membrane)
   Genes: LSB6 [YJL100W]
   Note: NOTES: model.S(1658,1513) curated (PR #222)

30. phosphatidylinositol 4-kinase (1-18:0, 2-16:1), vacuolar membrane, EC 2.7.1.67
   H+ + ATP + 1-phosphatidyl-1D-myo-inositol (1-18:0, 2-16:1) -> ADP + 1-phosphatidyl-1D-myo-inositol 4-phosphate (1-18:0, 2-16:1)  (vacuolar membrane)
   Genes: LSB6 [YJL100W]
   Note: NOTES: model.S(1658,1514) curated (PR #222)

31. phosphatidylinositol 4-kinase (1-18:1, 2-16:1), vacuolar membrane, EC 2.7.1.67
   H+ + ATP + 1-phosphatidyl-1D-myo-inositol (1-18:1, 2-16:1) -> ADP + 1-phosphatidyl-1D-myo-inositol 4-phosphate (1-18:1, 2-16:1)  (vacuolar membrane)
   Genes: LSB6 [YJL100W]
   Note: NOTES: model.S(1658,1515) curated (PR #222)

32. phosphatidylinositol 4-kinase (1-16:0, 2-18:1), vacuolar membrane, EC 2.7.1.67
   H+ + ATP + 1-phosphatidyl-1D-myo-inositol (1-16:0, 2-18:1) -> ADP + 1-phosphatidyl-1D-myo-inositol 4-phosphate (1-16:0, 2-18:1)  (vacuolar membrane)
   Genes: LSB6 [YJL100W]
   Note: NOTES: model.S(1658,1516) curated (PR #222)

33. phosphatidylinositol 4-kinase (1-16:1, 2-18:1), vacuolar membrane, EC 2.7.1.67
   H+ + ATP + 1-phosphatidyl-1D-myo-inositol (1-16:1, 2-18:1) -> ADP + 1-phosphatidyl-1D-myo-inositol 4-phosphate (1-16:1, 2-18:1)  (vacuolar membrane)
   Genes: LSB6 [YJL100W]
   Note: NOTES: model.S(1658,1517) curated (PR #222)

34. phosphatidylinositol 4-kinase (1-18:0, 2-18:1), vacuolar membrane, EC 2.7.1.67
   H+ + ATP + 1-phosphatidyl-1D-myo-inositol (1-18:0, 2-18:1) -> ADP + 1-phosphatidyl-1D-myo-inositol 4-phosphate (1-18:0, 2-18:1)  (vacuolar membrane)
   Genes: LSB6 [YJL100W]
   Note: NOTES: model.S(1658,1518) curated (PR #222)

35. phosphatidylinositol 4-kinase (1-18:1, 2-18:1), vacuolar membrane, EC 2.7.1.67
   H+ + ATP + 1-phosphatidyl-1D-myo-inositol (1-18:1, 2-18:1) -> ADP + 1-phosphatidyl-1D-myo-inositol 4-phosphate (1-18:1, 2-18:1)  (vacuolar membrane)
   Genes: LSB6 [YJL100W]
   Note: NOTES: model.S(1658,1519) curated (PR #222)

36. phosphatidylinositol 4-kinase (1-16:0, 2-16:1), nucleus, EC 2.7.1.67
   ATP + H+ + 1-phosphatidyl-1D-myo-inositol (1-16:0, 2-16:1) -> ADP + 1-phosphatidyl-1D-myo-inositol 4-phosphate (1-16:0, 2-16:1)  (nucleus)
   Genes: PIK1 [YNL267W]
   Note: NOTES: model.S(607,1528) curated (PR #222)

37. PI 4-P 5-kinase (1-16:0, 2-16:1), nucleus, EC 2.7.1.68
   ATP + H+ + 1-phosphatidyl-1D-myo-inositol 4-phosphate (1-16:0, 2-16:1) -> ADP + 1-phosphatidyl-1D-myo-inositol 4,5-bisphosphate (1-16:0, 2-16:1)  (nucleus)
   Genes: MSS4 [YDR208W]
   Note: NOTES: model.S(607,1544) curated (PR #222)

38. PI 4,5-P2 phospholipase C (1-16:0, 2-16:1), nucleus, EC 3.1.4.11
   H2O + 1-phosphatidyl-1D-myo-inositol 4,5-bisphosphate (1-16:0, 2-16:1) -> 1D-myo-inositol 1,4,5-trisphosphate + 6 H+ + diglyceride (1-16:0, 2-16:1)  (nucleus)
   Genes: PLC1 [YPL268W]
   Note: NOTES: model.S(607,1764) curated (PR #222)

39. inositol-1,4,5-triphosphate 6-kinase, nucleus, EC 2.7.1.151
   1D-myo-inositol 1,4,5-trisphosphate + ATP -> 1D-myo-inositol 1,4,5,6-tetrakisphosphate + ADP + H+  (nucleus)
   Genes: ARG82 [YDR173C]
   Note: NOTES: model.S(607,459) curated (PR #222)

40. inositol-1,4,5,6- tetrakisphosphate 3-kinase, nucleus, EC 2.7.1.151
   1D-myo-inositol 1,4,5,6-tetrakisphosphate + ATP -> ADP + H+ + myo-inositol 1,3,4,5,6-pentakisphosphate  (nucleus)
   Genes: ARG82 [YDR173C]
   Note: NOTES: model.S(607,458) curated (PR #222)

41. inositol-1,3,4,5,6-pentakisphosphate 2-kinase, EC 2.7.1.158
   ATP + myo-inositol 1,3,4,5,6-pentakisphosphate -> ADP + H+ + myo-inositol hexakisphosphate  (nucleus)
   Genes: IPK1 [YDR315C]
   Note: NOTES: model.S(607,456) curated (PR #222)

42. inositol-1,4,5-trisphosphate 3-kinase, nucleus, EC 2.7.1.151
   1D-myo-inositol 1,4,5-trisphosphate + ATP -> 1D-myo-inositol 1,3,4,5-tetrakisphosphate + ADP + H+  (nucleus)
   Genes: ARG82 [YDR173C]
   Note: NOTES: model.S(607,460) curated (PR #222)

43. inositol-1,3,4,5-triphosphate 6-kinase, nucleus, EC 2.7.1.151
   1D-myo-inositol 1,3,4,5-tetrakisphosphate + ATP -> ADP + H+ + myo-inositol 1,3,4,5,6-pentakisphosphate  (nucleus)
   Genes: ARG82 [YDR173C]
   Note: NOTES: model.S(607,457) curated (PR #222)

44. phosphatidylinositol 4-kinase (1-16:1, 2-16:1), nucleus, EC 2.7.1.67
   ATP + H+ + 1-phosphatidyl-1D-myo-inositol (1-16:1, 2-16:1) -> ADP + 1-phosphatidyl-1D-myo-inositol 4-phosphate (1-16:1, 2-16:1)  (nucleus)
   Genes: PIK1 [YNL267W]
   Note: NOTES: model.S(607,1529) curated (PR #222)

45. PI 4-P 5-kinase (1-16:1, 2-16:1), nucleus, EC 2.7.1.68
   ATP + H+ + 1-phosphatidyl-1D-myo-inositol 4-phosphate (1-16:1, 2-16:1) -> ADP + 1-phosphatidyl-1D-myo-inositol 4,5-bisphosphate (1-16:1, 2-16:1)  (nucleus)
   Genes: MSS4 [YDR208W]
   Note: NOTES: model.S(607,1545) curated (PR #222)

46. PI 4,5-P2 phospholipase C (1-16:1, 2-16:1), nucleus, EC 3.1.4.11
   H2O + 1-phosphatidyl-1D-myo-inositol 4,5-bisphosphate (1-16:1, 2-16:1) -> 1D-myo-inositol 1,4,5-trisphosphate + 6 H+ + diglyceride (1-16:1, 2-16:1)  (nucleus)
   Genes: PLC1 [YPL268W]
   Note: NOTES: model.S(607,1765) curated (PR #222)

47. phosphatidylinositol 4-kinase (1-18:0, 2-16:1), nucleus, EC 2.7.1.67
   ATP + H+ + 1-phosphatidyl-1D-myo-inositol (1-18:0, 2-16:1) -> ADP + 1-phosphatidyl-1D-myo-inositol 4-phosphate (1-18:0, 2-16:1)  (nucleus)
   Genes: PIK1 [YNL267W]
   Note: NOTES: model.S(607,1530) curated (PR #222)

48. PI 4-P 5-kinase (1-18:0, 2-16:1), nucleus, EC 2.7.1.68
   ATP + H+ + 1-phosphatidyl-1D-myo-inositol 4-phosphate (1-18:0, 2-16:1) -> ADP + 1-phosphatidyl-1D-myo-inositol 4,5-bisphosphate (1-18:0, 2-16:1)  (nucleus)
   Genes: MSS4 [YDR208W]
   Note: NOTES: model.S(607,1546) curated (PR #222)

49. PI 4,5-P2 phospholipase C (1-18:0, 2-16:1), nucleus, EC 3.1.4.11
   H2O + 1-phosphatidyl-1D-myo-inositol 4,5-bisphosphate (1-18:0, 2-16:1) -> 1D-myo-inositol 1,4,5-trisphosphate + 6 H+ + diglyceride (1-18:0, 2-16:1)  (nucleus)
   Genes: PLC1 [YPL268W]
   Note: NOTES: model.S(607,1766) curated (PR #222)

50. phosphatidylinositol 4-kinase (1-18:1, 2-16:1), nucleus, EC 2.7.1.67
   ATP + H+ + 1-phosphatidyl-1D-myo-inositol (1-18:1, 2-16:1) -> ADP + 1-phosphatidyl-1D-myo-inositol 4-phosphate (1-18:1, 2-16:1)  (nucleus)
   Genes: PIK1 [YNL267W]
   Note: NOTES: model.S(607,1531) curated (PR #222)

51. PI 4-P 5-kinase (1-18:1, 2-16:1), nucleus, EC 2.7.1.68
   ATP + H+ + 1-phosphatidyl-1D-myo-inositol 4-phosphate (1-18:1, 2-16:1) -> ADP + 1-phosphatidyl-1D-myo-inositol 4,5-bisphosphate (1-18:1, 2-16:1)  (nucleus)
   Genes: MSS4 [YDR208W]
   Note: NOTES: model.S(607,1547) curated (PR #222)

52. PI 4,5-P2 phospholipase C (1-18:1, 2-16:1), nucleus, EC 3.1.4.11
   H2O + 1-phosphatidyl-1D-myo-inositol 4,5-bisphosphate (1-18:1, 2-16:1) -> 1D-myo-inositol 1,4,5-trisphosphate + 6 H+ + diglyceride (1-18:1, 2-16:1)  (nucleus)
   Genes: PLC1 [YPL268W]
   Note: NOTES: model.S(607,1767) curated (PR #222)

53. phosphatidylinositol 4-kinase (1-16:0, 2-18:1), nucleus, EC 2.7.1.67
   ATP + H+ + 1-phosphatidyl-1D-myo-inositol (1-16:0, 2-18:1) -> ADP + 1-phosphatidyl-1D-myo-inositol 4-phosphate (1-16:0, 2-18:1)  (nucleus)
   Genes: PIK1 [YNL267W]
   Note: NOTES: model.S(607,1532) curated (PR #222)

54. PI 4-P 5-kinase (1-16:0, 2-18:1), nucleus, EC 2.7.1.68
   ATP + H+ + 1-phosphatidyl-1D-myo-inositol 4-phosphate (1-16:0, 2-18:1) -> ADP + 1-phosphatidyl-1D-myo-inositol 4,5-bisphosphate (1-16:0, 2-18:1)  (nucleus)
   Genes: MSS4 [YDR208W]
   Note: NOTES: model.S(607,1548) curated (PR #222)

55. PI 4,5-P2 phospholipase C (1-16:0, 2-18:1), nucleus, EC 3.1.4.11
   H2O + 1-phosphatidyl-1D-myo-inositol 4,5-bisphosphate (1-16:0, 2-18:1) -> 1D-myo-inositol 1,4,5-trisphosphate + 6 H+ + diglyceride (1-16:0, 2-18:1)  (nucleus)
   Genes: PLC1 [YPL268W]
   Note: NOTES: model.S(607,1768) curated (PR #222)

56. phosphatidylinositol 4-kinase (1-16:1, 2-18:1), nucleus, EC 2.7.1.67
   ATP + H+ + 1-phosphatidyl-1D-myo-inositol (1-16:1, 2-18:1) -> ADP + 1-phosphatidyl-1D-myo-inositol 4-phosphate (1-16:1, 2-18:1)  (nucleus)
   Genes: PIK1 [YNL267W]
   Note: NOTES: model.S(607,1533) curated (PR #222)

57. PI 4-P 5-kinase (1-16:1, 2-18:1), nucleus, EC 2.7.1.68
   ATP + H+ + 1-phosphatidyl-1D-myo-inositol 4-phosphate (1-16:1, 2-18:1) -> ADP + 1-phosphatidyl-1D-myo-inositol 4,5-bisphosphate (1-16:1, 2-18:1)  (nucleus)
   Genes: MSS4 [YDR208W]
   Note: NOTES: model.S(607,1549) curated (PR #222)

58. PI 4,5-P2 phospholipase C (1-16:1, 2-18:1), nucleus, EC 3.1.4.11
   H2O + 1-phosphatidyl-1D-myo-inositol 4,5-bisphosphate (1-16:1, 2-18:1) -> 1D-myo-inositol 1,4,5-trisphosphate + 6 H+ + diglyceride (1-16:1, 2-18:1)  (nucleus)
   Genes: PLC1 [YPL268W]
   Note: NOTES: model.S(607,1769) curated (PR #222)

59. phosphatidylinositol 4-kinase (1-18:0, 2-18:1), nucleus, EC 2.7.1.67
   ATP + H+ + 1-phosphatidyl-1D-myo-inositol (1-18:0, 2-18:1) -> ADP + 1-phosphatidyl-1D-myo-inositol 4-phosphate (1-18:0, 2-18:1)  (nucleus)
   Genes: PIK1 [YNL267W]
   Note: NOTES: model.S(607,1534) curated (PR #222)

60. PI 4-P 5-kinase (1-18:0, 2-18:1), nucleus, EC 2.7.1.68
   ATP + H+ + 1-phosphatidyl-1D-myo-inositol 4-phosphate (1-18:0, 2-18:1) -> ADP + 1-phosphatidyl-1D-myo-inositol 4,5-bisphosphate (1-18:0, 2-18:1)  (nucleus)
   Genes: MSS4 [YDR208W]
   Note: NOTES: model.S(607,1550) curated (PR #222)

61. PI 4,5-P2 phospholipase C (1-18:0, 2-18:1), nucleus, EC 3.1.4.11
   H2O + 1-phosphatidyl-1D-myo-inositol 4,5-bisphosphate (1-18:0, 2-18:1) -> 1D-myo-inositol 1,4,5-trisphosphate + 6 H+ + diglyceride (1-18:0, 2-18:1)  (nucleus)
   Genes: PLC1 [YPL268W]
   Note: NOTES: model.S(607,1770) curated (PR #222)

62. phosphatidylinositol 4-kinase (1-18:1, 2-18:1), nucleus, EC 2.7.1.67
   ATP + H+ + 1-phosphatidyl-1D-myo-inositol (1-18:1, 2-18:1) -> ADP + 1-phosphatidyl-1D-myo-inositol 4-phosphate (1-18:1, 2-18:1)  (nucleus)
   Genes: PIK1 [YNL267W]
   Note: NOTES: model.S(607,1535) curated (PR #222)

63. PI 4-P 5-kinase (1-18:1, 2-18:1), nucleus, EC 2.7.1.68
   ATP + H+ + 1-phosphatidyl-1D-myo-inositol 4-phosphate (1-18:1, 2-18:1) -> ADP + 1-phosphatidyl-1D-myo-inositol 4,5-bisphosphate (1-18:1, 2-18:1)  (nucleus)
   Genes: MSS4 [YDR208W]
   Note: NOTES: model.S(607,1551) curated (PR #222)

64. PI 4,5-P2 phospholipase C (1-18:1, 2-18:1), nucleus, EC 3.1.4.11
   H2O + 1-phosphatidyl-1D-myo-inositol 4,5-bisphosphate (1-18:1, 2-18:1) -> 1D-myo-inositol 1,4,5-trisphosphate + 6 H+ + diglyceride (1-18:1, 2-18:1)  (nucleus)
   Genes: PLC1 [YPL268W]
   Note: NOTES: model.S(607,1771) curated (PR #222)

65. phosphatidylinositol 3-kinase (1-16:0, 2-16:1), vacuolar membrane, EC 2.7.1.137, 2.7.11.1
   H+ + 1-phosphatidyl-1D-myo-inositol (1-16:0, 2-16:1) + ATP -> ADP + 1-phosphatidyl-1D-myo-inositol 3-phosphate (1-16:0, 2-16:1)  (vacuolar membrane)
   Genes: VPS15 [YBR097W] and VPS34 [YLR240W]
   Note: NOTES: model.S(1658,1536) curated (PR #222)

66. PI 3-P 5-kinase (1-16:0, 2-16:1), vacuolar membrane, EC 2.7.1.150
   H+ + ATP + 1-phosphatidyl-1D-myo-inositol 3-phosphate (1-16:0, 2-16:1) -> ADP + 1-phosphatidyl-1D-myo-inositol 3,5-bisphosphate (1-16:0, 2-16:1)  (vacuolar membrane)
   Genes: FAB1 [YFR019W]
   Note: NOTES: model.S(1658,1560) curated (PR #222)

67. phosphatidylinositol 3-kinase (1-16:1, 2-16:1), vacuolar membrane, EC 2.7.1.137, 2.7.11.1
   H+ + ATP + 1-phosphatidyl-1D-myo-inositol (1-16:1, 2-16:1) -> ADP + 1-phosphatidyl-1D-myo-inositol 3-phosphate (1-16:1, 2-16:1)  (vacuolar membrane)
   Genes: VPS15 [YBR097W] and VPS34 [YLR240W]
   Note: NOTES: model.S(1658,1537) curated (PR #222)

68. PI 3-P 5-kinase (1-16:1, 2-16:1), vacuolar membrane, EC 2.7.1.150
   H+ + ATP + 1-phosphatidyl-1D-myo-inositol 3-phosphate (1-16:1, 2-16:1) -> ADP + 1-phosphatidyl-1D-myo-inositol 3,5-bisphosphate (1-16:1, 2-16:1)  (vacuolar membrane)
   Genes: FAB1 [YFR019W]
   Note: NOTES: model.S(1658,1561) curated (PR #222)

69. phosphatidylinositol 3-kinase (1-18:0, 2-16:1), vacuolar membrane, EC 2.7.1.137, 2.7.11.1
   H+ + ATP + 1-phosphatidyl-1D-myo-inositol (1-18:0, 2-16:1) -> ADP + 1-phosphatidyl-1D-myo-inositol 3-phosphate (1-18:0, 2-16:1)  (vacuolar membrane)
   Genes: VPS15 [YBR097W] and VPS34 [YLR240W]
   Note: NOTES: model.S(1658,1538) curated (PR #222)

70. PI 3-P 5-kinase (1-18:0, 2-16:1), vacuolar membrane, EC 2.7.1.150
   H+ + ATP + 1-phosphatidyl-1D-myo-inositol 3-phosphate (1-18:0, 2-16:1) -> ADP + 1-phosphatidyl-1D-myo-inositol 3,5-bisphosphate (1-18:0, 2-16:1)  (vacuolar membrane)
   Genes: FAB1 [YFR019W]
   Note: NOTES: model.S(1658,1562) curated (PR #222)

71. phosphatidylinositol 3-kinase (1-18:1, 2-16:1), vacuolar membrane, EC 2.7.1.137, 2.7.11.1
   H+ + ATP + 1-phosphatidyl-1D-myo-inositol (1-18:1, 2-16:1) -> ADP + 1-phosphatidyl-1D-myo-inositol 3-phosphate (1-18:1, 2-16:1)  (vacuolar membrane)
   Genes: VPS15 [YBR097W] and VPS34 [YLR240W]
   Note: NOTES: model.S(1658,1539) curated (PR #222)

72. PI 3-P 5-kinase (1-18:1, 2-16:1), vacuolar membrane, EC 2.7.1.150
   H+ + ATP + 1-phosphatidyl-1D-myo-inositol 3-phosphate (1-18:1, 2-16:1) -> ADP + 1-phosphatidyl-1D-myo-inositol 3,5-bisphosphate (1-18:1, 2-16:1)  (vacuolar membrane)
   Genes: FAB1 [YFR019W]
   Note: NOTES: model.S(1658,1563) curated (PR #222)

73. phosphatidylinositol 3-kinase (1-16:0, 2-18:1), vacuolar membrane, EC 2.7.1.137, 2.7.11.1
   H+ + ATP + 1-phosphatidyl-1D-myo-inositol (1-16:0, 2-18:1) -> ADP + 1-phosphatidyl-1D-myo-inositol 3-phosphate (1-16:0, 2-18:1)  (vacuolar membrane)
   Genes: VPS15 [YBR097W] and VPS34 [YLR240W]
   Note: NOTES: model.S(1658,1540) curated (PR #222)

74. PI 3-P 5-kinase (1-16:0, 2-18:1), vacuolar membrane, EC 2.7.1.150
   H+ + ATP + 1-phosphatidyl-1D-myo-inositol 3-phosphate (1-16:0, 2-18:1) -> ADP + 1-phosphatidyl-1D-myo-inositol 3,5-bisphosphate (1-16:0, 2-18:1)  (vacuolar membrane)
   Genes: FAB1 [YFR019W]
   Note: NOTES: model.S(1658,1564) curated (PR #222)

75. phosphatidylinositol 3-kinase (1-16:1, 2-18:1), vacuolar membrane, EC 2.7.1.137, 2.7.11.1
   H+ + ATP + 1-phosphatidyl-1D-myo-inositol (1-16:1, 2-18:1) -> ADP + 1-phosphatidyl-1D-myo-inositol 3-phosphate (1-16:1, 2-18:1)  (vacuolar membrane)
   Genes: VPS15 [YBR097W] and VPS34 [YLR240W]
   Note: NOTES: model.S(1658,1541) curated (PR #222)

76. PI 3-P 5-kinase (1-16:1, 2-18:1), vacuolar membrane, EC 2.7.1.150
   H+ + ATP + 1-phosphatidyl-1D-myo-inositol 3-phosphate (1-16:1, 2-18:1) -> ADP + 1-phosphatidyl-1D-myo-inositol 3,5-bisphosphate (1-16:1, 2-18:1)  (vacuolar membrane)
   Genes: FAB1 [YFR019W]
   Note: NOTES: model.S(1658,1565) curated (PR #222)

77. phosphatidylinositol 3-kinase (1-18:0, 2-18:1), vacuolar membrane, EC 2.7.1.137, 2.7.11.1
   H+ + ATP + 1-phosphatidyl-1D-myo-inositol (1-18:0, 2-18:1) -> ADP + 1-phosphatidyl-1D-myo-inositol 3-phosphate (1-18:0, 2-18:1)  (vacuolar membrane)
   Genes: VPS15 [YBR097W] and VPS34 [YLR240W]
   Note: NOTES: model.S(1658,1542) curated (PR #222)

78. PI 3-P 5-kinase (1-18:0, 2-18:1), vacuolar membrane, EC 2.7.1.150
   H+ + ATP + 1-phosphatidyl-1D-myo-inositol 3-phosphate (1-18:0, 2-18:1) -> ADP + 1-phosphatidyl-1D-myo-inositol 3,5-bisphosphate (1-18:0, 2-18:1)  (vacuolar membrane)
   Genes: FAB1 [YFR019W]
   Note: NOTES: model.S(1658,1566) curated (PR #222)

79. phosphatidylinositol 3-kinase (1-18:1, 2-18:1), vacuolar membrane, EC 2.7.1.137, 2.7.11.1
   H+ + ATP + 1-phosphatidyl-1D-myo-inositol (1-18:1, 2-18:1) -> ADP + 1-phosphatidyl-1D-myo-inositol 3-phosphate (1-18:1, 2-18:1)  (vacuolar membrane)
   Genes: VPS15 [YBR097W] and VPS34 [YLR240W]
   Note: NOTES: model.S(1658,1543) curated (PR #222)

80. PI 3-P 5-kinase (1-18:1, 2-18:1), vacuolar membrane, EC 2.7.1.150
   H+ + ATP + 1-phosphatidyl-1D-myo-inositol 3-phosphate (1-18:1, 2-18:1) -> ADP + 1-phosphatidyl-1D-myo-inositol 3,5-bisphosphate (1-18:1, 2-18:1)  (vacuolar membrane)
   Genes: FAB1 [YFR019W]
   Note: NOTES: model.S(1658,1567) curated (PR #222)

81. PI 4,5-P2 phospholipase C (1-16:0, 2-16:1), cytoplasm, EC 3.1.4.11
   H2O + 1-phosphatidyl-1D-myo-inositol 4,5-bisphosphate (1-16:0, 2-16:1) -> 6 H+ + diglyceride (1-16:0, 2-16:1) + 1D-myo-inositol 1,4,5-trisphosphate  (cytoplasm)
   Genes: PLC1 [YPL268W]
   Note: NOTES: model.S(601,1756) curated (PR #222)

82. PI 4,5-P2 phospholipase C (1-16:1, 2-16:1), cytoplasm, EC 3.1.4.11
   H2O + 1-phosphatidyl-1D-myo-inositol 4,5-bisphosphate (1-16:1, 2-16:1) -> 6 H+ + 1D-myo-inositol 1,4,5-trisphosphate + diglyceride (1-16:1, 2-16:1)  (cytoplasm)
   Genes: PLC1 [YPL268W]
   Note: NOTES: model.S(601,1757) curated (PR #222)

83. PI 4,5-P2 phospholipase C (1-18:0, 2-16:1), cytoplasm, EC 3.1.4.11
   H2O + 1-phosphatidyl-1D-myo-inositol 4,5-bisphosphate (1-18:0, 2-16:1) -> 6 H+ + 1D-myo-inositol 1,4,5-trisphosphate + diglyceride (1-18:0, 2-16:1)  (cytoplasm)
   Genes: PLC1 [YPL268W]
   Note: NOTES: model.S(601,1758) curated (PR #222)

84. PI 4,5-P2 phospholipase C (1-18:1, 2-16:1), cytoplasm, EC 3.1.4.11
   H2O + 1-phosphatidyl-1D-myo-inositol 4,5-bisphosphate (1-18:1, 2-16:1) -> 6 H+ + 1D-myo-inositol 1,4,5-trisphosphate + diglyceride (1-18:1, 2-16:1)  (cytoplasm)
   Genes: PLC1 [YPL268W]
   Note: NOTES: model.S(601,1759) curated (PR #222)

85. PI 4,5-P2 phospholipase C (1-16:0, 2-18:1), cytoplasm, EC 3.1.4.11
   H2O + 1-phosphatidyl-1D-myo-inositol 4,5-bisphosphate (1-16:0, 2-18:1) -> 6 H+ + 1D-myo-inositol 1,4,5-trisphosphate + diglyceride (1-16:0, 2-18:1)  (cytoplasm)
   Genes: PLC1 [YPL268W]
   Note: NOTES: model.S(601,1760) curated (PR #222)

86. PI 4,5-P2 phospholipase C (1-16:1, 2-18:1), cytoplasm, EC 3.1.4.11
   H2O + 1-phosphatidyl-1D-myo-inositol 4,5-bisphosphate (1-16:1, 2-18:1) -> 6 H+ + 1D-myo-inositol 1,4,5-trisphosphate + diglyceride (1-16:1, 2-18:1)  (cytoplasm)
   Genes: PLC1 [YPL268W]
   Note: NOTES: model.S(601,1761) curated (PR #222)

87. PI 4,5-P2 phospholipase C (1-18:0, 2-18:1), cytoplasm, EC 3.1.4.11
   H2O + 1-phosphatidyl-1D-myo-inositol 4,5-bisphosphate (1-18:0, 2-18:1) -> 6 H+ + 1D-myo-inositol 1,4,5-trisphosphate + diglyceride (1-18:0, 2-18:1)  (cytoplasm)
   Genes: PLC1 [YPL268W]
   Note: NOTES: model.S(601,1762) curated (PR #222)

88. PI 4,5-P2 phospholipase C (1-18:1, 2-18:1), cytoplasm, EC 3.1.4.11
   H2O + 1-phosphatidyl-1D-myo-inositol 4,5-bisphosphate (1-18:1, 2-18:1) -> 6 H+ + 1D-myo-inositol 1,4,5-trisphosphate + diglyceride (1-18:1, 2-18:1)  (cytoplasm)
   Genes: PLC1 [YPL268W]
   Note: NOTES: model.S(601,1763) curated (PR #222)

89. PI 3-P phosphatase (1-16:0, 2-16:1), ER membrane, EC 3.1.3.-
   H2O + 1-phosphatidyl-1D-myo-inositol 3-phosphate (1-16:0, 2-16:1) -> 2 H+ + phosphate + 1-phosphatidyl-1D-myo-inositol (1-16:0, 2-16:1)  (endoplasmic reticulum membrane)
   Genes: SAC1 [YKL212W]
   Note: NOTES: model.S(1281,1802) curated (PR #222)

90. PI 3-P phosphatase (1-16:1, 2-16:1), ER membrane, EC 3.1.3.-
   H2O + 1-phosphatidyl-1D-myo-inositol 3-phosphate (1-16:1, 2-16:1) -> 2 H+ + phosphate + 1-phosphatidyl-1D-myo-inositol (1-16:1, 2-16:1)  (endoplasmic reticulum membrane)
   Genes: SAC1 [YKL212W]
   Note: NOTES: model.S(1281,1803) curated (PR #222)

91. PI 3-P phosphatase (1-18:0, 2-16:1), ER membrane, EC 3.1.3.-
   H2O + 1-phosphatidyl-1D-myo-inositol 3-phosphate (1-18:0, 2-16:1) -> 2 H+ + phosphate + 1-phosphatidyl-1D-myo-inositol (1-18:0, 2-16:1)  (endoplasmic reticulum membrane)
   Genes: SAC1 [YKL212W]
   Note: NOTES: model.S(1281,1804) curated (PR #222)

92. PI 3-P phosphatase (1-18:1, 2-16:1), ER membrane, EC 3.1.3.-
   H2O + 1-phosphatidyl-1D-myo-inositol 3-phosphate (1-18:1, 2-16:1) -> 2 H+ + phosphate + 1-phosphatidyl-1D-myo-inositol (1-18:1, 2-16:1)  (endoplasmic reticulum membrane)
   Genes: SAC1 [YKL212W]
   Note: NOTES: model.S(1281,1805) curated (PR #222)

93. PI 3-P phosphatase (1-16:0, 2-18:1), ER membrane, EC 3.1.3.-
   H2O + 1-phosphatidyl-1D-myo-inositol 3-phosphate (1-16:0, 2-18:1) -> 2 H+ + phosphate + 1-phosphatidyl-1D-myo-inositol (1-16:0, 2-18:1)  (endoplasmic reticulum membrane)
   Genes: SAC1 [YKL212W]
   Note: NOTES: model.S(1281,1806) curated (PR #222)

94. PI 3-P phosphatase (1-16:1, 2-18:1), ER membrane, EC 3.1.3.-
   H2O + 1-phosphatidyl-1D-myo-inositol 3-phosphate (1-16:1, 2-18:1) -> 2 H+ + phosphate + 1-phosphatidyl-1D-myo-inositol (1-16:1, 2-18:1)  (endoplasmic reticulum membrane)
   Genes: SAC1 [YKL212W]
   Note: NOTES: model.S(1281,1807) curated (PR #222)

95. PI 3-P phosphatase (1-18:0, 2-18:1), ER membrane, EC 3.1.3.-
   H2O + 1-phosphatidyl-1D-myo-inositol 3-phosphate (1-18:0, 2-18:1) -> 2 H+ + phosphate + 1-phosphatidyl-1D-myo-inositol (1-18:0, 2-18:1)  (endoplasmic reticulum membrane)
   Genes: SAC1 [YKL212W]
   Note: NOTES: model.S(1281,1808) curated (PR #222)

96. PI 3-P phosphatase (1-18:1, 2-18:1), ER membrane, EC 3.1.3.-
   H2O + 1-phosphatidyl-1D-myo-inositol 3-phosphate (1-18:1, 2-18:1) -> 2 H+ + phosphate + 1-phosphatidyl-1D-myo-inositol (1-18:1, 2-18:1)  (endoplasmic reticulum membrane)
   Genes: SAC1 [YKL212W]
   Note: NOTES: model.S(1281,1809) curated (PR #222)

97. PI 3-P phosphatase (1-16:0, 2-16:1), Golgi membrane, EC 3.1.3.-
   H2O + 1-phosphatidyl-1D-myo-inositol 3-phosphate (1-16:0, 2-16:1) -> phosphate + 2 H+ + 1-phosphatidyl-1D-myo-inositol (1-16:0, 2-16:1)  (Golgi membrane)
   Genes: SAC1 [YKL212W]
   Note: NOTES: model.S(1640,1810) curated (PR #222)

98. phosphatidylinositol 4-kinase (1-16:0, 2-16:1), Golgi membrane, EC 2.7.1.67
   H+ + 1-phosphatidyl-1D-myo-inositol (1-16:0, 2-16:1) + ATP -> ADP + 1-phosphatidyl-1D-myo-inositol 4-phosphate (1-16:0, 2-16:1)  (Golgi membrane)
   Genes: FRQ1 [YDR373W] and PIK1 [YNL267W]
   Note: NOTES: model.S(1640,1520) curated (PR #222)

99. PI 4-P phosphatase (1-16:0, 2-16:1), Golgi membrane, EC 3.1.3.-
   H2O + 1-phosphatidyl-1D-myo-inositol 4-phosphate (1-16:0, 2-16:1) -> phosphate + 2 H+ + 1-phosphatidyl-1D-myo-inositol (1-16:0, 2-16:1)  (Golgi membrane)
   Genes: SAC1 [YKL212W]
   Note: NOTES: model.S(1640,1842) curated (PR #222)

100. PI 3-P phosphatase (1-16:1, 2-16:1), Golgi membrane, EC 3.1.3.-
   H2O + 1-phosphatidyl-1D-myo-inositol 3-phosphate (1-16:1, 2-16:1) -> phosphate + 2 H+ + 1-phosphatidyl-1D-myo-inositol (1-16:1, 2-16:1)  (Golgi membrane)
   Genes: SAC1 [YKL212W]
   Note: NOTES: model.S(1640,1811) curated (PR #222)

101. phosphatidylinositol 4-kinase (1-16:1, 2-16:1), Golgi membrane, EC 2.7.1.67
   H+ + ATP + 1-phosphatidyl-1D-myo-inositol (1-16:1, 2-16:1) -> ADP + 1-phosphatidyl-1D-myo-inositol 4-phosphate (1-16:1, 2-16:1)  (Golgi membrane)
   Genes: FRQ1 [YDR373W] and PIK1 [YNL267W]
   Note: NOTES: model.S(1640,1521) curated (PR #222)

102. PI 4-P phosphatase (1-16:1, 2-16:1), Golgi membrane, EC 3.1.3.-
   H2O + 1-phosphatidyl-1D-myo-inositol 4-phosphate (1-16:1, 2-16:1) -> phosphate + 2 H+ + 1-phosphatidyl-1D-myo-inositol (1-16:1, 2-16:1)  (Golgi membrane)
   Genes: SAC1 [YKL212W]
   Note: NOTES: model.S(1640,1843) curated (PR #222)

103. PI 3-P phosphatase (1-18:0, 2-16:1), Golgi membrane, EC 3.1.3.-
   H2O + 1-phosphatidyl-1D-myo-inositol 3-phosphate (1-18:0, 2-16:1) -> phosphate + 2 H+ + 1-phosphatidyl-1D-myo-inositol (1-18:0, 2-16:1)  (Golgi membrane)
   Genes: SAC1 [YKL212W]
   Note: NOTES: model.S(1640,1812) curated (PR #222)

104. phosphatidylinositol 4-kinase (1-18:0, 2-16:1), Golgi membrane, EC 2.7.1.67
   H+ + ATP + 1-phosphatidyl-1D-myo-inositol (1-18:0, 2-16:1) -> ADP + 1-phosphatidyl-1D-myo-inositol 4-phosphate (1-18:0, 2-16:1)  (Golgi membrane)
   Genes: FRQ1 [YDR373W] and PIK1 [YNL267W]
   Note: NOTES: model.S(1640,1522) curated (PR #222)

105. PI 4-P phosphatase (1-18:0, 2-16:1), Golgi membrane, EC 3.1.3.-
   H2O + 1-phosphatidyl-1D-myo-inositol 4-phosphate (1-18:0, 2-16:1) -> phosphate + 2 H+ + 1-phosphatidyl-1D-myo-inositol (1-18:0, 2-16:1)  (Golgi membrane)
   Genes: SAC1 [YKL212W]
   Note: NOTES: model.S(1640,1844) curated (PR #222)

106. PI 3-P phosphatase (1-18:1, 2-16:1), Golgi membrane, EC 3.1.3.-
   H2O + 1-phosphatidyl-1D-myo-inositol 3-phosphate (1-18:1, 2-16:1) -> phosphate + 2 H+ + 1-phosphatidyl-1D-myo-inositol (1-18:1, 2-16:1)  (Golgi membrane)
   Genes: SAC1 [YKL212W]
   Note: NOTES: model.S(1640,1813) curated (PR #222)

107. phosphatidylinositol 4-kinase (1-18:1, 2-16:1), Golgi membrane, EC 2.7.1.67
   H+ + ATP + 1-phosphatidyl-1D-myo-inositol (1-18:1, 2-16:1) -> ADP + 1-phosphatidyl-1D-myo-inositol 4-phosphate (1-18:1, 2-16:1)  (Golgi membrane)
   Genes: FRQ1 [YDR373W] and PIK1 [YNL267W]
   Note: NOTES: model.S(1640,1523) curated (PR #222)

108. PI 4-P phosphatase (1-18:1, 2-16:1), Golgi membrane, EC 3.1.3.-
   H2O + 1-phosphatidyl-1D-myo-inositol 4-phosphate (1-18:1, 2-16:1) -> phosphate + 2 H+ + 1-phosphatidyl-1D-myo-inositol (1-18:1, 2-16:1)  (Golgi membrane)
   Genes: SAC1 [YKL212W]
   Note: NOTES: model.S(1640,1845) curated (PR #222)

109. PI 3-P phosphatase (1-16:0, 2-18:1), Golgi membrane, EC 3.1.3.-
   H2O + 1-phosphatidyl-1D-myo-inositol 3-phosphate (1-16:0, 2-18:1) -> phosphate + 2 H+ + 1-phosphatidyl-1D-myo-inositol (1-16:0, 2-18:1)  (Golgi membrane)
   Genes: SAC1 [YKL212W]
   Note: NOTES: model.S(1640,1814) curated (PR #222)

110. phosphatidylinositol 4-kinase (1-16:0, 2-18:1), Golgi membrane, EC 2.7.1.67
   H+ + ATP + 1-phosphatidyl-1D-myo-inositol (1-16:0, 2-18:1) -> ADP + 1-phosphatidyl-1D-myo-inositol 4-phosphate (1-16:0, 2-18:1)  (Golgi membrane)
   Genes: FRQ1 [YDR373W] and PIK1 [YNL267W]
   Note: NOTES: model.S(1640,1524) curated (PR #222)

111. PI 4-P phosphatase (1-16:0, 2-18:1), Golgi membrane, EC 3.1.3.-
   H2O + 1-phosphatidyl-1D-myo-inositol 4-phosphate (1-16:0, 2-18:1) -> phosphate + 2 H+ + 1-phosphatidyl-1D-myo-inositol (1-16:0, 2-18:1)  (Golgi membrane)
   Genes: SAC1 [YKL212W]
   Note: NOTES: model.S(1640,1846) curated (PR #222)

112. PI 3-P phosphatase (1-16:1, 2-18:1), Golgi membrane, EC 3.1.3.-
   H2O + 1-phosphatidyl-1D-myo-inositol 3-phosphate (1-16:1, 2-18:1) -> phosphate + 2 H+ + 1-phosphatidyl-1D-myo-inositol (1-16:1, 2-18:1)  (Golgi membrane)
   Genes: SAC1 [YKL212W]
   Note: NOTES: model.S(1640,1815) curated (PR #222)

113. phosphatidylinositol 4-kinase (1-16:1, 2-18:1), Golgi membrane, EC 2.7.1.67
   H+ + ATP + 1-phosphatidyl-1D-myo-inositol (1-16:1, 2-18:1) -> ADP + 1-phosphatidyl-1D-myo-inositol 4-phosphate (1-16:1, 2-18:1)  (Golgi membrane)
   Genes: FRQ1 [YDR373W] and PIK1 [YNL267W]
   Note: NOTES: model.S(1640,1525) curated (PR #222)

114. PI 4-P phosphatase (1-16:1, 2-18:1), Golgi membrane, EC 3.1.3.-
   H2O + 1-phosphatidyl-1D-myo-inositol 4-phosphate (1-16:1, 2-18:1) -> phosphate + 2 H+ + 1-phosphatidyl-1D-myo-inositol (1-16:1, 2-18:1)  (Golgi membrane)
   Genes: SAC1 [YKL212W]
   Note: NOTES: model.S(1640,1847) curated (PR #222)

115. PI 3-P phosphatase (1-18:0, 2-18:1), Golgi membrane, EC 3.1.3.-
   H2O + 1-phosphatidyl-1D-myo-inositol 3-phosphate (1-18:0, 2-18:1) -> phosphate + 2 H+ + 1-phosphatidyl-1D-myo-inositol (1-18:0, 2-18:1)  (Golgi membrane)
   Genes: SAC1 [YKL212W]
   Note: NOTES: model.S(1640,1816) curated (PR #222)

Subsystem: Phosphatidylinositol signaling system